# Homologous recombination - Lactiplantibacillus plantarum 16
KEGG pathway lpz03440
Organism: Lactiplantibacillus plantarum 16 (Prokaryotes > Bacteria > Bacilli > Lactiplantibacillus)
Projected from a reference pathway through KEGG orthologs, so not all of it need apply to this organism.
Class: Genetic Information Processing > Replication and repair

[Genes]
* Lp16_1623: single-strand DNA-specific exonuclease RecJ [K07462; EC 3.1.-.-]
* Lp16_1931: single-strand DNA-binding protein [K03111]
* Lp16_0008: single-strand DNA-binding protein [K03111]
* Lp16_0004: DNA repair and genetic recombination protein RecF [K03629]
* Lp16_1535: DNA repair protein RecO [K03584]
* Lp16_0551: recombination protein RecR [K06187]
* Lp16_1808: recombinase A [K03553]
* Lp16_1139: DNA-directed DNA polymerase I [K02335; EC 2.7.7.7]
* Lp16_1799: Holliday junction ATP-dependent DNA helicase RuvA [K03550]
* Lp16_1798: Holliday junction ATP-dependent DNA helicase RuvB [K03551; EC 5.6.2.4]
* Lp16_1245: ATP-dependent DNA helicase RecG [K03655; EC 5.6.2.4]
* Lp16_1693: exodeoxyribonuclease V, alpha chain [K03581; EC 3.1.11.5]
* Lp16_1470: DNA-directed DNA polymerase III subunit alpha [K02337; EC 2.7.7.7]
* Lp16_1590: DNA-directed DNA polymerase III, alpha chain PolC-type [K03763; EC 2.7.7.7]
* Lp16_0002: DNA-directed DNA polymerase III subunit beta [K02338; EC 2.7.7.7]
* Lp16_0549: DNA-directed DNA polymerase III subunit gamma/tau [K02343; EC 2.7.7.7]
* Lp16_1660: DNA-directed DNA polymerase III subunit delta [K02340; EC 2.7.7.7]
* Lp16_0555: DNA-directed DNA polymerase III subunit delta' [K02341; EC 2.7.7.7]
* Lp16_0643: DNA-directed DNA polymerase III subunit epsilon [K02342; EC 2.7.7.7]
* Lp16_1234: helicase, primosomal protein N' [K04066; EC 5.6.2.4]
